Lipopolysaccharide biosynthesis in Escherichia coli P0298942 10
Subsystem of AGORA2 Escherichia coli P0298942 10, a genome-scale metabolic model of Escherichia coli P0298942 10, version 2.01. It holds 30 reactions and 23 genes.

1. 3-deoxy-D-manno-octulosonic-acid 8-phosphate synthease, reversible (KDOPSr), EC 2.5.1.55
   D-Arabinose 5-phosphate + H2O + Phosphoenolpyruvate <=> 3-Deoxy-D-manno-octulosonate 8-phosphate + phosphate  (cytosol)
   Genes: ECP029894210_RS08510

2. 3-deoxy-manno-octulosonate-8-phosphatase (KDOPP), EC 3.1.3.45
   H2O + 3-Deoxy-D-manno-octulosonate 8-phosphate => 3-Deoxy-D-manno-2-octulosonate + phosphate  (cytosol)
   Genes: ECP029894210_RS19530

3. 3-deoxy-manno-octulosonate cytidylyltransferase (KDOCT2), EC 2.7.7.38
   CTP + 3-Deoxy-D-manno-2-octulosonate => CMP-3-deoxy-D-manno-octulosonate + Diphosphate  (cytosol)
   Genes: ECP029894210_RS06980 or ECP029894210_RS17965

4. 3-deoxy-D-manno-octulosonic acid transferase (CDOSKT), EC 2.4.99.13
   CMP-3-deoxy-D-manno-octulosonate + KDO-lipid IV(A) <=> CMP + H+ + KDO(2)-lipid IV(A)  (cytosol)

5. Endotoxin Synthesis (lauroyl transferase) (EDTXS1), EC 2.3.1.-
   Dodecanoyl-ACP (n-C12:0ACP) + KDO(2)-lipid IV(A) => acyl carrier protein + KDO(2)-lipid IV(A) with laurate  (cytosol)
   Genes: ECP029894210_RS25385 or ECP029894210_RS07715 or ECP029894210_RS11905 or ECP029894210_RS14710

6. Endotoxin Synthesis (myristoyl transferase) (EDTXS2), EC 2.3.1.-
   KDO(2)-lipid IV(A) with laurate + Myristoyl-ACP (n-C14:0ACP) => acyl carrier protein + KDO(2)-lipid (A)  (cytosol)

7. heptosyltransferase I (LPS core synthesis) (HEPT1), EC 2.4.1.-
   ADP-L-glycero-D-manno-heptose + KDO(2)-lipid (A) => ADP + H+ + heptosyl-kdo2-lipidA  (cytosol)
   Genes: ECP029894210_RS21700

8. heptosyltransferase II (LPS core synthesis) (HEPT2), EC 2.4.1.-
   ADP-L-glycero-D-manno-heptose + heptosyl-kdo2-lipidA => ADP + H+ + heptosyl-heptosyl-kdo2-lipidA  (cytosol)
   Genes: ECP029894210_RS21695

9. LPS heptose kinase I (LPS core synthesis) (HEPK1), EC 2.7.1.166
   ATP + heptosyl-heptosyl-kdo2-lipidA => ADP + H+ + phospho-heptosyl-heptosyl-kdo2-lipidA  (cytosol)
   Genes: ECP029894210_RS21735

10. heptosyltransferase III (LPS core synthesis) (HEPT3), EC 2.4.1.-
   ADP-L-glycero-D-manno-heptose + phospho-heptosyl-heptosyl-kdo2-lipidA => ADP + H+ + heptosyl-phospho-heptosyl-heptosyl-kdo2-lipidA  (cytosol)
   Genes: ECP029894210_RS21745

11. LPS heptose kinase II (LPS core synthesis) (HEPK2), EC 2.7.1.167
   ATP + heptosyl-phospho-heptosyl-heptosyl-kdo2-lipidA => ADP + H+ + phospho-heptosyl-phospho-heptosyl-heptosyl-kdo2-lipidA  (cytosol)
   Genes: ECP029894210_RS21720

12. 3-deoxy-D-manno-octulosonic acid transferase III (LPS core biosynthesis) (MOAT3C), EC 2.4.99.12
   CMP-3-deoxy-D-manno-octulosonate + phospho-heptosyl-phospho-heptosyl-heptosyl-kdo2-lipidA => CMP + H+ + kdo-phospho-heptosyl-phospho-heptosyl-heptosyl-kdo2-lipidA  (cytosol)

13. rhamnosyltransferase I (LPS core biosynthesis) (RHAT1), EC 2.4.1.-
   dTDP-L-rhamnose + kdo-phospho-heptosyl-phospho-heptosyl-heptosyl-kdo2-lipidA => dTDP + H+ + inner core oligosaccharide lipid A (E coli)  (cytosol)

14. glucosyltransferase I (LPS core synthesis) (GLCTR1), EC 2.4.1.-
   inner core oligosaccharide lipid A (E coli) + UDPglucose => glucosyl-inner core oligosaccharide lipid A + H+ + UDP  (cytosol)
   Genes: ECP029894210_RS21740

15. galactosyltransferase I (LPS core synthesis) (GALT1), EC 2.4.1.-
   glucosyl-inner core oligosaccharide lipid A + UDPglucose => galactosyl-glucosyl-inner core oligosaccharide lipid A + H+ + UDP  (cytosol)

16. glucosyltransferase II (LPS core synthesis) (GLCTR2), EC 2.4.1.-
   galactosyl-glucosyl-inner core oligosaccharide lipid A + UDPglucose => glucosyl-galactosyl-glucosyl-inner core oligosaccharide lipid A + H+ + UDP  (cytosol)

17. glucosyltransferase III (LPS core synthesis) (GLCTR3), EC 2.4.1.-
   glucosyl-galactosyl-glucosyl-inner core oligosaccharide lipid A + UDPglucose => glucosyl-glucosyl-galactosyl-glucosyl-inner core oligosaccharide lipid A + H+ + UDP  (cytosol)
   Genes: ECP029894210_RS21715

18. heptosyltransferase IV (LPS core synthesis) (HEPT4), EC 2.4.1.56
   ADP-L-glycero-D-manno-heptose + glucosyl-glucosyl-galactosyl-glucosyl-inner core oligosaccharide lipid A => ADP + core oligosaccharide lipid A + H+  (cytosol)

19. 3-deoxy-D-manno-octulosonic acid transferase (MOAT), EC 2.4.99.12
   CMP-3-deoxy-D-manno-octulosonate + 2,3,23-Tetrakis(beta-hydroxymyristoyl)-D-glucosaminyl-1,6-beta-D-glucosamine 1,4-bisphosphate => CMP + H+ + KDO-lipid IV(A)  (cytosol)

20. sedoheptulose 7-phosphate isomerase (reversible) (S7PIr), EC 5.3.1.-
   Sedoheptulose 7-phosphate <=> D-Glycero-D-manno-heptose 7-phosphate  (cytosol)

21. D-glycero-D-manno-heptose 7-phosphate kinase (GMHEPK), EC 2.7.1.167, 2.7.7.70
   ATP + D-Glycero-D-manno-heptose 7-phosphate => ADP + D-Glycero-D-manno-heptose 1,7-bisphosphate + H+  (cytosol)

22. D-glycero-D-manno-heptose 1,7-bisphosphate phosphatase (GMHEPPA), EC 3.1.3.82, 3.1.3.83
   D-Glycero-D-manno-heptose 1,7-bisphosphate + H2O => D-Glycero-D-manno-heptose 1-phosphate + phosphate  (cytosol)
   Genes: ECP029894210_RS02975

23. D-glycero-D-manno-hepose 1-phosphate adenyltransferase (GMHEPAT), EC 2.7.1.167, 2.7.7.70
   ATP + D-Glycero-D-manno-heptose 1-phosphate + H+ => ADP-D-glycero-D-manno-heptose + Diphosphate  (cytosol)

24. ADP-D-glycero-D-manno-heptose epimerase (AGMHE), EC 5.1.3.20
   ADP-D-glycero-D-manno-heptose => ADP-L-glycero-D-manno-heptose  (cytosol)
   Genes: ECP029894210_RS21690

25. dTDP-4-dehydrorhamnose reductase, reversible (TDPDRRr), EC 1.1.1.133
   dTDP-4-dehydro-6-deoxy-L-mannose(2-) + H+ + NADPH <=> dTDP-L-rhamnose + NADP+  (cytosol)
   Genes: ECP029894210_RS12955

26. UDP-3-O-acetylglucosamine deacetylase (UHGADA), EC 3.5.1.108
   H2O + UDP-3-O-(3-hydroxytetradecanoyl)-N-acetylglucosamine => Acetate + UDP-3-O-(3-hydroxytetradecanoyl)-D-glucosamine  (cytosol)
   Genes: ECP029894210_RS02425

27. UDP-3-O-(3-hydroxymyristoyl)glucosamine acyltransferase (U23GAAT), EC 2.3.1.191
   (R)-3-Hydroxytetradecanoyl-[acyl-carrier protein] + UDP-3-O-(3-hydroxytetradecanoyl)-D-glucosamine => acyl carrier protein + H+ + UDP-2,3-bis(3-hydroxytetradecanoyl)glucosamine  (cytosol)
   Genes: ECP029894210_RS02865

28. Lipid A disaccaride synthase (LPADSS), EC 2.4.1.182
   2,3-Bis(3-hydroxytetradecanoyl)-beta-D-glucosaminyl 1-phosphate + UDP-2,3-bis(3-hydroxytetradecanoyl)glucosamine => H+ + Lipid A Disaccharide + UDP  (cytosol)
   Genes: ECP029894210_RS02880

29. Tetraacyldisaccharide 4kinase (TDSK), EC 2.7.1.130
   ATP + Lipid A Disaccharide => ADP + H+ + 2,3,23-Tetrakis(beta-hydroxymyristoyl)-D-glucosaminyl-1,6-beta-D-glucosamine 1,4-bisphosphate  (cytosol)
   Genes: ECP029894210_RS06965

30. UDP-sugar hydrolase (USHD), EC 3.6.1.45
   H2O + UDP-2,3-bis(3-hydroxytetradecanoyl)glucosamine => 2 H+ + 2,3-Bis(3-hydroxytetradecanoyl)-beta-D-glucosaminyl 1-phosphate + UMP  (cytosol)
   Genes: ECP029894210_RS04715